Pathway: Pentose and glucuronate interconversions - Acinetobacter baumannii ZW85-1
KEGG pathway abaz00040
Organism: Acinetobacter baumannii ZW85-1 (Prokaryotes > Bacteria > other Gammaproteobacteria > Acinetobacter)
Genes are placed on KEGG's reference pathway by orthology. The organism may not use every step.
Class: Metabolism > Carbohydrate metabolism

Reactions
UDP-glucose <=> UDP-glucuronate. UDP-glucose + H2O + 2 NAD+ <=> UDP-glucuronate + 2 NADH + 2 H+ (R00286, EC 1.1.1.22). Catalysed by UDPglucose 6-dehydrogenase: P795_16890, P795_16945.
D-Glucose 1-phosphate => UDP-glucose. UTP + D-Glucose 1-phosphate <=> Diphosphate + UDP-glucose (R00289, EC 2.7.7.9). Catalysed by UTP--glucose-1-phosphate uridylyltransferase: P795_16895.
D-Xylonate <=> 2-Dehydro-3-deoxy-D-xylonate. D-Xylonate <=> 2-Dehydro-3-deoxy-D-xylonate + H2O (R02429, EC 4.2.1.82). Catalysed by xylonate dehydratase: P795_8085.
2,5-Dioxopentanoate => 2-Oxoglutarate. 2,5-Dioxopentanoate + NADP+ + H2O <=> 2-Oxoglutarate + NADPH + H+ (R00264, EC 1.2.1.26). Catalysed by 2,5-dioxopentanoate dehydrogenase: P795_10725, P795_11815, P795_7720, P795_8080.
D-Ribulose 5-phosphate <=> D-Xylulose 5-phosphate (R01529, EC 5.1.3.1). Catalysed by ribulose-phosphate 3-epimerase: P795_14190.
D-Ribulose 1-phosphate <=> Glycerone phosphate + Glycolaldehyde (R12696, EC 4.1.2.17). Catalysed by L-fuculose-phosphate aldolase: P795_16165.
